One subsystem of Bacillus subtilis subsp. subtilis str. 168 SEED model (ModelSEED/ProjectNotebooks), a genome-scale metabolic model of Bacillus subtilis subsp. subtilis str. 168: 12 reactions and 12 genes.
The model file names no subsystems; reactions are grouped by the subsystem or pathway that their identifiers have in BiGG, VMH, KEGG or MetaCyc, so a group may be only a fragment of its pathway.

reaction | equation | compartment | EC | gene rule | PMID
L-Isoleucine:2-oxoglutarate aminotransferase | 2-Oxoglutarate + L-Isoleucine <=> L-Glutamate + 3MOP | cytosol | 2.6.1.42 | (peg.3860) or (peg.240) | -
L-Leucine:2-oxoglutarate aminotransferase | 2-Oxoglutarate + L-Leucine <=> L-Glutamate + 4MOP | cytosol | 2.6.1.6 | (peg.240) or (peg.3860) | -
L-Valine:2-oxoglutarate aminotransferase | 2-Oxoglutarate + L-Valine <=> L-Glutamate + 3-Methyl-2-oxobutanoate | cytosol | 2.6.1.6 | (peg.3860) or (peg.240) | -
L-Valine:NAD+ oxidoreductase(deaminating) | H2O + NAD + L-Valine <=> NADH + NH3 + H+ + 3-Methyl-2-oxobutanoate | cytosol | 1.4.1.9 | peg.2412 | -
L-leucine:NAD+ oxidoreductase(deaminating) | H2O + NAD + L-Leucine <=> NADH + NH3 + H+ + 4MOP | cytosol | 1.4.1.9 | peg.2412 | -
(S)-Methylmalonate semialdehyde:NAD+ oxidoreductase | H2O + NAD + 3-Oxo-2-methylpropanoate => NADH + 2 H+ + Methylmalonate | cytosol | 1.2.1.3 | (peg.1936) or (peg.3888) or (peg.3991) | -
Propanoyl-CoA:carbon-dioxide ligase (ADP-forming) | ATP + Propionyl-CoA + H2CO3 => ADP + Phosphate + H+ + (S)-2-Methyl-3-oxopropanoyl-CoA_C25H36N7O19P3S | cytosol | 6.4.1.3 | (peg.1824) or (peg.2396) | -
Propanoyl-CoA:acetyl-CoA C-acyltransferase | Acetyl-CoA + Propionyl-CoA <=> CoA + 2-Methylacetoacetyl-CoA | cytosol | 2.3.1.16 | peg.3288 | -
(2S,3S)-3-hydroxy-2-methylbutanoyl-CoA:NAD+ oxidoreductase | NAD + 2-methyl-3-hydroxy-butyryl-CoA <=> NADH + H+ + 2-Methylacetoacetyl-CoA | cytosol | 1.1.1.35 | peg.3289 | -
(S)-3-Hydroxyisobutyryl-CoA hydro-lyase | H2O + Methacrylyl-CoA <=> (S)-3-Hydroxyisobutyryl-CoA | cytosol | 4.2.1.17 | (peg.2857) or (peg.1825) | -
(S)-3-Hydroxyisobutyryl-CoA hydrolase | H2O + (S)-3-Hydroxyisobutyryl-CoA => CoA + H+ + 3-Hydroxyisobutyrate | cytosol | 3.1.2.4 | unknown gene | -
(2S,3S)-3-Hydroxy-2-methylbutanoyl-CoA hydro-liase | 2-methyl-3-hydroxy-butyryl-CoA <=> H2O + Tiglyl-CoA | cytosol | 4.2.1.17 | (peg.1825) or (peg.2857) | -

Subsystem: Valine, leucine and isoleucine degradation